Leptolyngbya_sp.O-77 (paromita98/RECONSTRUCTION-OF-GENOME-SCALE-METABOLIC-MODEL): estradiol biosynthesis I (via estrone)
Organism: an organism or community that the file does not name
6 reactions and 1 gene.

- NAD + Estradiol <-> H+ + NADH + Estrone in the cytosol. Estradiol-17beta:NAD+ 17-oxidoreductase (EC 1.1.1.62), encoded by NZ_AP017367_1_924451_925200.
- NADP + Estradiol <-> H+ + NADPH + Estrone in the cytosol. Estradiol-17beta:NADP+ 17-oxidoreductase (EC 1.1.1.62), encoded by NZ_AP017367_1_924451_925200.
- NAD + Estriol <-> H+ + NADH + 16alpha-Hydroxyestrone in the cytosol. Estriol:NAD+ 17-oxidoreductase (EC 1.1.1.62), encoded by NZ_AP017367_1_924451_925200.
- NADP + Estriol <-> H+ + NADPH + 16alpha-Hydroxyestrone in the cytosol. Estriol:NADP+ 17-oxidoreductase (EC 1.1.1.62), encoded by NZ_AP017367_1_924451_925200.
- NAD + 11beta-Hydroxytestosterone <-> H+ + NADH + 4-Androsten-11beta-ol-3,17-dione in the cytosol. 11beta,17beta-dihydroxy-4-androsten-3-one:NAD+ 17-oxidoreductase (EC 1.1.1.62), encoded by NZ_AP017367_1_924451_925200.
- NADP + 11beta-Hydroxytestosterone <-> H+ + NADPH + 4-Androsten-11beta-ol-3,17-dione in the cytosol. 11beta,17beta-dihydroxy-4-androsten-3-one:NADP+ 17-oxidoreductase (EC 1.1.1.62), encoded by NZ_AP017367_1_924451_925200.